Escherichia_28 (cgj-tang/MAMBO_MCMC_run): Purine metabolism
Organism: an organism or community that the file does not name
76 reactions and 59 genes.
The model file names no subsystems; reactions are grouped by the subsystem or pathway that their identifiers have in BiGG, VMH, KEGG or MetaCyc, so a group may be only a fragment of its pathway.

1. Ribonucleotide reductase: ATP, EC 1.17.4.2
   ATP + trdrd => H2O + dATP + trdox  (cytosol_0)
   Genes: kb|g.3201.peg.2202

2. ATP:nucleoside-diphosphate phosphatransferase, EC 2.7.4.6
   ATP + dADP <=> ADP + dATP  (cytosol_0)
   Genes: kb|g.3201.peg.3003

3. allantoate amidinohydrolase (decarboxylating), EC 3.5.3.9
   H2O + 2 H+ + Allantoate => CO2 + NH3 + Ureidoglycine  (cytosol_0)
   Genes: kb|g.3201.peg.142

4. Ureidoglycine aminohydrolase, EC 3.5.3.-, 3.5.3.26
   H2O + Ureidoglycine <=> NH3 + Ureidoglycolate  (cytosol_0)
   Genes: kb|g.3201.peg.142

5. Ureidoglycolate amidohydrolase (decarboxylating), EC 3.5.1.116, 3.5.3.19
   H2O + 2 H+ + Ureidoglycolate => CO2 + 2 NH3 + Glyoxalate  (cytosol_0)
   Genes: kb|g.3201.peg.999

6. (S)-Ureidoglycolate:NAD+ oxidoreductase, EC 1.1.1.154, 1.1.1.350
   NAD + Ureidoglycolate <=> NADH + H+ + Oxalurate  (cytosol_0)
   Genes: kb|g.3201.peg.260

7. (S)-Ureidoglycolate:NADP+ oxidoreductase, EC 1.1.1.154
   NADP + Ureidoglycolate <=> NADPH + H+ + Oxalurate  (cytosol_0)
   Genes: kb|g.3201.peg.260

8. ATP:sulfate adenylyltransferase, EC 2.7.7.4
   ATP + Sulfate + H+ <=> PPi + APS  (cytosol_0)
   Genes: (kb|g.3201.peg.4498) or (kb|g.3201.peg.4581)

9. ATP:adenylylsulfate 3'-phosphotransferase, EC 2.7.1.25
   ATP + APS <=> ADP + 3-phosphoadenylylsulfate  (cytosol_0)
   Genes: kb|g.3201.peg.4230

10. ATP:GTP 3'-pyrophosphotransferase, EC 2.7.6.5
   ATP + GTP <=> AMP + Guanosine 5'-triphosphate,3'-diphosphate  (cytosol_0)
   Genes: (kb|g.3201.peg.5172) or (kb|g.3201.peg.4670)

11. Guanosine 3'-diphosphate 5'-triphosphate 5'-phosphohydrolase, EC 3.6.1.11, 3.6.1.40
   H2O + Guanosine 5'-triphosphate,3'-diphosphate => Phosphate + H+ + Guanosine 3',5'-bis(diphosphate)  (cytosol_0)
   Genes: kb|g.3201.peg.1243

12. Guanosine-3',5'-bis(diphosphate) 3'-pyrophosphohydrolase, EC 3.1.7.2
   H2O + Guanosine 3',5'-bis(diphosphate) => PPi + GDP  (cytosol_0)
   Genes: kb|g.3201.peg.5172

13. Ribonucleotide reductase: ADP, EC 1.17.4.1
   ADP + trdrd => H2O + dADP + trdox  (cytosol_0)
   Genes: (kb|g.3201.peg.1666) or (kb|g.3201.peg.1434) or ((kb|g.3201.peg.5205) and (kb|g.3201.peg.5204) and (kb|g.3201.peg.5182))

14. ATP:AMP phosphotransferase, EC 2.7.4.11, 2.7.4.3
   ATP + dAMP <=> ADP + dADP  (cytosol_0)
   Genes: kb|g.3201.peg.1495

15. 2'-Deoxyadenosine 5'-monophosphate phosphohydrolase, EC 3.1.3.5
   H2O + dAMP => Phosphate + H+ + Deoxyadenosine  (cytosol_0)
   Genes: kb|g.3201.peg.2211

16. Deoxyadenosine aminohydrolase, EC 3.5.4.4
   H2O + H+ + Deoxyadenosine => NH3 + Deoxyinosine  (cytosol_0)
   Genes: kb|g.3201.peg.4632

17. Deoxyinosine:orthophosphate ribosyltransferase, EC 2.4.2.1, 2.4.2.4
   Phosphate + H+ + Deoxyinosine <=> HYXN + deoxyribose-1-phosphate  (cytosol_0)
   Genes: kb|g.3201.peg.3879

18. IMP:pyrophosphate phosphoribosyltransferase, EC 2.4.2.8
   PRPP + HYXN => PPi + IMP  (cytosol_0)
   Genes: kb|g.3201.peg.3227

19. ATP:inosine 5'-phosphotransferase, EC 2.7.1.73
   ATP + Inosine <=> ADP + IMP  (cytosol_0)
   Genes: kb|g.3201.peg.1705

20. IMP 1,2-hydrolase (decyclizing), EC 2.1.2.3, 3.5.4.10
   H2O + IMP <=> FAICAR  (cytosol_0)
   Genes: (kb|g.3201.peg.544) and (kb|g.3201.peg.544)

21. 10-Formyltetrahydrofolate:5'-phosphoribosyl-5-amino-4-, EC 2.1.2.3
   10-Formyltetrahydrofolate + AICAR <=> Tetrahydrofolate + FAICAR  (cytosol_0)
   Genes: (kb|g.3201.peg.544) and (kb|g.3201.peg.544)

22. 10-Formyltetrahydrofolate:5'-phosphoribosylglycinamide, EC 2.1.2.2
   10-Formyltetrahydrofolate + GAR <=> H+ + Tetrahydrofolate + N-Formyl-GAR  (cytosol_0)
   Genes: kb|g.3201.peg.3118

23. 5'-Phosphoribosylformylglycinamide:L-glutamine amido-ligase, EC 6.3.5.3
   H2O + ATP + L-Glutamine + N-Formyl-GAR => ADP + Phosphate + L-Glutamate + H+ + 5'-Phosphoribosylformylglycinamidine  (cytosol_0)
   Genes: unknown gene and (kb|g.3201.peg.3186) and (kb|g.3201.peg.3186)

24. 2-(Formamido)-N1-(5-phosphoribosyl)acetamidine cyclo-ligase, EC 6.3.3.1
   ATP + 5'-Phosphoribosylformylglycinamidine <=> ADP + Phosphate + H+ + AIR  (cytosol_0)
   Genes: kb|g.3201.peg.3447

25. IMP:NAD+ oxidoreductase, EC 1.1.1.205
   H2O + NAD + IMP <=> NADH + H+ + XMP  (cytosol_0)
   Genes: kb|g.3201.peg.3483

26. Xanthosine-5'-phosphate:L-glutamine amido-ligase (AMP-forming), EC 6.3.5.2
   H2O + ATP + L-Glutamine + XMP => PPi + AMP + L-Glutamate + H+ + GMP  (cytosol_0)
   Genes: kb|g.3201.peg.3561

27. ATP:(d)GMP phosphotransferase, EC 2.7.4.8
   ATP + GMP <=> ADP + GDP  (cytosol_0)
   Genes: (kb|g.3201.peg.5173) or (kb|g.3201.peg.1008)

28. NADH:guanosine-5'-phosphate oxidoreductase(deaminating), EC 1.6.6.8, 1.7.1.7
   NADPH + 2 H+ + GMP => NADP + NH3 + IMP  (cytosol_0)
   Genes: kb|g.3201.peg.3694

29. IMP:L-aspartate ligase (GDP-forming), EC 6.3.4.4
   GTP + L-Aspartate + IMP => Phosphate + GDP + 2 H+ + Adenylosuccinate  (cytosol_0)
   Genes: kb|g.3201.peg.2366

30. N6-(1,2-Dicarboxyethyl)AMP AMP-lyase, EC 4.3.2.2
   Adenylosuccinate <=> AMP + Fumarate  (cytosol_0)
   Genes: kb|g.3201.peg.3766

31. 1-(5'-Phosphoribosyl)-5-amino-4-(N-succinocarboxamide)-imidazole, EC 4.3.2.2
   SAICAR <=> Fumarate + AICAR  (cytosol_0)
   Genes: kb|g.3201.peg.3766

32. Inosine 5'-monophosphate phosphohydrolase, EC 3.1.3.5, 3.1.3.99
   H2O + IMP => Phosphate + H+ + Inosine  (cytosol_0)
   Genes: kb|g.3201.peg.2211

33. Inosine ribohydrolase, EC 3.2.2.1, 3.2.2.2, 3.2.2.8
   H2O + Inosine <=> D-Ribose + HYXN  (cytosol_0)
   Genes: (kb|g.3201.peg.3785) or (kb|g.3201.peg.1564) or (kb|g.3201.peg.505) or (kb|g.3201.peg.4041)

34. Adenosine ribohydrolase, EC 3.2.2.1, 3.2.2.7, 3.2.2.8
   H2O + Adenosine <=> D-Ribose + Adenine  (cytosol_0)
   Genes: (kb|g.3201.peg.3785) or (kb|g.3201.peg.1564) or (kb|g.3201.peg.505) or (kb|g.3201.peg.4041)

35. Guanosine ribohydrolase, EC 3.2.2.1, 3.2.2.8
   H2O + Guanosine <=> D-Ribose + Guanine  (cytosol_0)
   Genes: (kb|g.3201.peg.3785) or (kb|g.3201.peg.1564) or (kb|g.3201.peg.505) or (kb|g.3201.peg.4041)

36. Xanthosine ribohydrolase, EC 3.2.2.1, 3.2.2.8
   H2O + Xanthosine <=> D-Ribose + XAN  (cytosol_0)
   Genes: (kb|g.3201.peg.3785) or (kb|g.3201.peg.1564) or (kb|g.3201.peg.505) or (kb|g.3201.peg.4041)

37. Xanthosine:orthophosphate ribosyltransferase, EC 2.4.2.-, 2.4.2.1
   Phosphate + H+ + Xanthosine <=> XAN + Ribose 1-phosphate  (cytosol_0)
   Genes: kb|g.3201.peg.3879

38. xanthine:NAD+ oxidoreductase, EC 1.1.1.204, 1.17.1.4
   H2O + NAD + XAN => NADH + H+ + Urate  (cytosol_0)
   Genes: ((kb|g.3201.peg.4592) and (kb|g.3201.peg.4743) and (kb|g.3201.peg.4611)) or (kb|g.3201.peg.402)

39. Xanthine:NAD+ oxidoreductase, EC 1.17.1.4
   H2O + NAD + HYXN <=> NADH + H+ + XAN  (cytosol_0)
   Genes: (kb|g.3201.peg.4592) or (kb|g.3201.peg.4743) or (kb|g.3201.peg.402) or (kb|g.3201.peg.4611)

40. XMP:pyrophosphate phosphoribosyltransferase, EC 2.4.2.22, 2.4.2.8
   PRPP + XAN => PPi + XMP  (cytosol_0)
   Genes: (kb|g.3201.peg.3227) or (kb|g.3201.peg.851)

41. Xanthosine 5'-phosphate phosphohydrolase, EC 3.1.3.5
   H2O + XMP => Phosphate + H+ + Xanthosine  (cytosol_0)
   Genes: kb|g.3201.peg.2211

42. Adenosine:orthophosphate ribosyltransferase, EC 2.4.2.1
   Phosphate + H+ + Adenosine <=> Adenine + Ribose 1-phosphate  (cytosol_0)
   Genes: kb|g.3201.peg.3879

43. Adenine aminohydrolase, EC 3.5.4.2
   H2O + H+ + Adenine => NH3 + HYXN  (cytosol_0)
   Genes: kb|g.3201.peg.2761

44. inosine:orthophosphate ribosyltransferase, EC 2.4.2.1, 2.4.2.15
   Phosphate + H+ + Inosine <=> HYXN + Ribose 1-phosphate  (cytosol_0)
   Genes: kb|g.3201.peg.3879

45. guanosine:orthophosphate ribosyltransferase, EC 2.4.2.1, 2.4.2.15
   Phosphate + H+ + Guanosine <=> Guanine + Ribose 1-phosphate  (cytosol_0)
   Genes: kb|g.3201.peg.3879

46. Deoxyguanosine:orthophosphate ribosyltransferase, EC 2.4.2.1, 2.4.2.4
   Phosphate + H+ + Deoxyguanosine <=> Guanine + deoxyribose-1-phosphate  (cytosol_0)
   Genes: kb|g.3201.peg.3879

47. GMP:pyrophosphate phosphoribosyltransferase, EC 2.4.2.22, 2.4.2.7, 2.4.2.8
   PRPP + Guanine => PPi + GMP  (cytosol_0)
   Genes: (kb|g.3201.peg.3227) or (kb|g.3201.peg.851)

48. Guanosine 5'-monophosphate phosphohydrolase, EC 3.1.3.5
   H2O + GMP => Phosphate + H+ + Guanosine  (cytosol_0)
   Genes: kb|g.3201.peg.2211

49. ATP:inosine 5'-phosphotransferase, EC 2.7.1.73
   ATP + Guanosine <=> ADP + GMP  (cytosol_0)
   Genes: kb|g.3201.peg.1705

50. Guanine aminohydrolase, EC 3.5.4.3
   H2O + H+ + Guanine => NH3 + XAN  (cytosol_0)
   Genes: kb|g.3201.peg.4384

51. Deoxyadenosine:orthophosphate ribosyltransferase, EC 2.4.2.1
   Phosphate + H+ + Deoxyadenosine <=> Adenine + deoxyribose-1-phosphate  (cytosol_0)
   Genes: kb|g.3201.peg.3879

52. AMP:pyrophosphate phosphoribosyltransferase, EC 2.4.2.7, 2.4.2.8
   PRPP + Adenine => PPi + AMP  (cytosol_0)
   Genes: kb|g.3201.peg.1048

53. 2',3'-Cyclic AMP 3'-nucleotidohydrolase, EC 3.1.4.16
   H2O + 2',3'-Cyclic AMP => 3'-AMP  (cytosol_0)
   Genes: kb|g.3201.peg.2703

54. 1-(5-Phosphoribosyl)-5-amino-4-carboxyimidazole:L-aspartate ligase, EC 6.3.2.6
   ATP + L-Aspartate + 5'-Phosphoribosyl-4-carboxy-5-aminoimidazole => ADP + Phosphate + 2 H+ + SAICAR  (cytosol_0)
   Genes: kb|g.3201.peg.3212

55. P1,P4-Bis(5'-nucleosyl)-tetraphosphate nucleotidebisphosphohydrolase, EC 3.6.1.41
   H2O + AppppA => 2 ADP  (cytosol_0)
   Genes: kb|g.3201.peg.123

56. ADPribose ribophosphohydrolase, EC 3.6.1.-, 3.6.1.13, 3.6.1.21
   H2O + ADPribose => AMP + ribose-5-phosphate  (cytosol_0)
   Genes: kb|g.3201.peg.1304

57. ATP:nucleoside-diphosphate phosphatransferase, EC 2.7.4.6
   ATP + IDP <=> ADP + ITP  (cytosol_0)
   Genes: kb|g.3201.peg.3003

58. 2',3'-Cyclic GMP 3'-nucleotidohydrolase, EC 3.1.4.16
   H2O + 2',3'-Cyclic GMP => Gp  (cytosol_0)
   Genes: kb|g.3201.peg.2703

59. Ribonucleotide reductase: GTP, EC 1.17.4.2
   GTP + trdrd => H2O + dGTP + trdox  (cytosol_0)
   Genes: kb|g.3201.peg.2202

60. dGTP triphosphohydrolase, EC 3.1.5.1
   H2O + dGTP <=> H+ + Deoxyguanosine + Triphosphate  (cytosol_0)
   Genes: kb|g.3201.peg.3570

61. ATP:nucleoside-diphosphate phosphatransferase, EC 2.7.4.6
   ATP + dGDP <=> ADP + dGTP  (cytosol_0)
   Genes: kb|g.3201.peg.3003

62. 5-Phosphoribosylamine:pyrophosphate phosphoribosyltransferase, EC 2.4.2.14
   H2O + L-Glutamine + PRPP => PPi + L-Glutamate + 5-Phosphoribosylamine  (cytosol_0)
   Genes: kb|g.3201.peg.2005

63. 5-Phospho-D-ribosylamine:glycine ligase (ADP-forming), EC 6.3.4.13
   ATP + Glycine + 5-Phosphoribosylamine => ADP + Phosphate + H+ + GAR  (cytosol_0)
   Genes: kb|g.3201.peg.669

64. ATP:AMP phosphotransferase, EC 2.7.4.3
   ATP + AMP <=> 2 ADP  (cytosol_0)
   Genes: kb|g.3201.peg.1495

65. 1-(5-Phospho-D-ribosyl)-5-amino-4-imidazolecarboxylate carboxy-lyase, EC 4.1.1.21
   H+ + 5'-Phosphoribosyl-4-carboxy-5-aminoimidazole => CO2 + AIR  (cytosol_0)
   Genes: (kb|g.3201.peg.699) or (kb|g.3201.peg.134)

66. Ribonucleotide reductase: GDP, EC 1.17.4.1
   GDP + trdrd => H2O + dGDP + trdox  (cytosol_0)
   Genes: (kb|g.3201.peg.1666) or (kb|g.3201.peg.1434) or ((kb|g.3201.peg.5205) and (kb|g.3201.peg.5204) and (kb|g.3201.peg.5182))

67. ATP:(d)GMP phosphotransferase, EC 2.7.4.12, 2.7.4.8
   ATP + dGMP <=> ADP + dGDP  (cytosol_0)
   Genes: (kb|g.3201.peg.5173) or (kb|g.3201.peg.1008)

68. ATP pyrophosphate-lyase (cyclizing), EC 4.6.1.1
   ATP => PPi + cAMP  (cytosol_0)
   Genes: (kb|g.3201.peg.1450) or (kb|g.3201.peg.3800)

69. 2'-Deoxyguanosine 5'-monophosphate phosphohydrolase, EC 3.1.3.5
   H2O + dGMP => Phosphate + H+ + Deoxyguanosine  (cytosol_0)
   Genes: kb|g.3201.peg.2211

70. Adenosine 5'-monophosphate phosphohydrolase, EC 3.1.3.5
   H2O + AMP => Phosphate + H+ + Adenosine  (cytosol_0)
   Genes: kb|g.3201.peg.2211

71. Adenosine aminohydrolase, EC 3.5.4.4
   H2O + H+ + Adenosine => NH3 + Inosine  (cytosol_0)
   Genes: kb|g.3201.peg.4632

72. ATP:nucleoside-diphosphate phosphatransferase, EC 2.7.4.6
   ATP + GDP <=> ADP + GTP  (cytosol_0)
   Genes: kb|g.3201.peg.3003

73. ATP:carbamate phosphotransferase, EC 2.7.2.2
   ATP + CO2 + NH3 <=> ADP + H+ + Carbamoylphosphate  (cytosol_0)
   Genes: (kb|g.3201.peg.411) or (kb|g.3201.peg.409) or (kb|g.3201.peg.3018)

74. ATP phosphohydrolase (protein-secreting), EC 3.6.1.15, 3.6.1.3, 3.6.1.5
   H2O + ATP => ADP + Phosphate + H+  (cytosol_0)
   Genes: unknown gene

75. rxn04457
   H+ + 5-Hydroxy-2-oxo-4-ureido-2,5-dihydro-1H-imidazole-5-carboxylate => CO2 + (R)-Allantoin  (cytosol_0)
   Genes: unknown gene

76. rxn04456, EC 4.1.1.-
   H+ + 5-Hydroxy-2-oxo-4-ureido-2,5-dihydro-1H-imidazole-5-carboxylate => CO2 + Allantoin  (cytosol_0)
   Genes: unknown gene